One subsystem of Generated by homology with MetaCyc database (JunGeng/Microbiota-D3), a genome-scale metabolic model of Fusobacterium periodonticum: 7 reactions and 6 genes.

reaction | equation | compartment | EC | gene rule | PMID
hexanal dehydrogenase | hexanoyl-CoA + NADH-P-OR-NOP + H+ => CoA + 1-hexanal + NAD(P)+ | system | - | WP_005967228.1 | 21707101
hexanol dehydrogenase | 1-hexanal + NADH + H+ => 1-hexanol + NAD+ | system | - | WP_005967228.1 | -
3-hydroxyhexanoyl-CoA dehydratase | (S)-3-hydroxyhexanoyl-CoA => trans-hex-2-enoyl-CoA + H2O | system | 4.2.1.17 | WP_005968396.1 | 21707101
pyruvate synthase;pyruvate:ferredoxin oxidoreductase;pyruvate ferredoxin oxidoreductase;pyruvate-ferredoxin oxidoreductase | CoA + 2 Oxidized-ferredoxins + pyruvate <=> acetyl-CoA + CO2 + H+ + 2 Reduced-ferredoxins | system | 1.2.7.1 | WP_008793302.1 or WP_008794413.1 | -
acetyl-CoA C-acetyltransferase;acetoacetyl-CoA thiolase;acetyl-CoA acetyltransferase;acetoacetyl-CoA beta-ketothiolase | 2 acetyl-CoA <=> acetoacetyl-CoA + CoA | system | 2.3.1.9 | WP_008793776.1 | -
(S)-3-hydroxybutyryl-CoA dehydrogenase;hydroxybutyryl-coA dehydrogenase;(S)-3-hydroxybutanoyl-CoA dehydrogeanse | NAD+ + (S)-3-hydroxybutanoyl-CoA <=> acetoacetyl-CoA + NADH + H+ | system | 1.1.1.35 | WP_008793377.1 | -
crotonyl-CoA hydratase;(S)-3-hydroxybutanoyl-CoA hydratase;crotonase;(S)-3-hydroxybutanoyl-CoA hydro-lyase (crotonoyl-CoA-forming);3-hydroxybutyryl-CoA dehydratase | (S)-3-hydroxybutanoyl-CoA <=> crotonyl-CoA + H2O | system | 4.2.1.150 | WP_005968396.1 | -

Genes: WP_005967228.1, WP_008793776.1, WP_005968396.1, WP_008793302.1, WP_008794413.1, WP_008793377.1

Subsystem: pyruvate fermentation to hexanol (engineered)